One subsystem of AGORA2 Yersinia pseudotuberculosis PB1, a genome-scale metabolic model of Yersinia pseudotuberculosis PB1, version 2.01: 6 reactions and 11 genes.

1. GTP:alpha-D-glucose-1-phosphate guanylyltransferase
   D-Glucose 1-phosphate + GTP + H+ → GDP-glucose + Diphosphate  (cytosol)
   Genes: BZ16_RS04760 or kdsB [WP_002211314.1]

2. CDP-3,6-dideoxy-D-glucose 2-epimerase
   CDP-3,6-dideoxy-D-glucose ⇌ CDP-3,6-dideoxy-D-mannose  (cytosol)
   Genes: BZ16_RS19025 or wecB [WP_011191498.1]

3. ADP:glucose-1-phosphate adenylyltransferase
   ADP + D-Glucose 1-phosphate + H+ ⇌ ADP alpha-D-glucoside(2-) + phosphate  (cytosol)
   Genes: cysN [WP_032467076.1]

4. Glucose-1-Phosphate Thymidylyltransferase, EC 2.7.7.24
   dTTP + D-Glucose 1-phosphate + H+ → dTDP-glucose(2-) + Diphosphate  (cytosol)
   Genes: rfbA [WP_002211983.1] or BZ16_RS19040

5. DTDPglucose 4, 6-Dehydratase, EC 4.2.1.46
   dTDP-glucose(2-) → dTDP-4-dehydro-6-deoxy-alpha-D-glucose(2-) + H2O  (cytosol)
   Genes: WP_011191500.1 or BZ16_RS19035

6. ATP:D-ribose-5-phosphate 1-phosphotransferase
   ATP + alpha-D-Ribose 5-phosphate ⇌ ADP + H+ + D-Ribose 1,5-bisphosphate  (cytosol)
   Genes: EL213_RS09765 [WP_002210659.1] or BZ16_RS07910

Subsystem: Nucleotide sugar metabolism